A KEGG organism pathway
Organism: Streptococcus parasanguinis FW213 (Prokaryotes > Bacteria > Bacilli > Streptococcus)
Genes are placed on KEGG's reference pathway by orthology. The organism may not use every step.

## Reactions
* D-Fructose 6-phosphate <=> D-Mannose 6-phosphate. D-Mannose 6-phosphate <=> D-Fructose 6-phosphate (R00772, EC 5.3.1.8). Catalysed by mannose-6-phosphate isomerase: manA (Spaf_1675).
* D-Fructose => D-Fructose 6-phosphate. ATP + D-Fructose <=> ADP + D-Fructose 6-phosphate (R00760, EC 2.7.1.4). Catalysed by fructokinase: scrK (Spaf_1681).
* D-Fructose 6-phosphate => D-Fructose 1,6-bisphosphate. ATP + D-Fructose 6-phosphate <=> ADP + D-Fructose 1,6-bisphosphate (R00756, EC 2.7.1.11). Catalysed by 6-phosphofructokinase 1: Spaf_0782.
* D-Fructose 1,6-bisphosphate => D-Fructose 6-phosphate. D-Fructose 1,6-bisphosphate + H2O <=> D-Fructose 6-phosphate + Orthophosphate (R00762, EC 3.1.3.11). Catalysed by fructose-1,6-bisphosphatase III: fbp3 (Spaf_1266).
* D-Fructose 1,6-bisphosphate <=> D-Glyceraldehyde 3-phosphate. D-Fructose 1,6-bisphosphate <=> Glycerone phosphate + D-Glyceraldehyde 3-phosphate (R01068, EC 4.1.2.13). Catalysed by fructose-bisphosphate aldolase, class II: fbaA (Spaf_0481).
* D-Glyceraldehyde 3-phosphate <=> Glycerone phosphate (R01015, EC 5.3.1.1). Catalysed by triosephosphate isomerase (TIM): tpiA (Spaf_1438).
* D-Fructose 1-phosphate <=> Glycerone phosphate + D-Glyceraldehyde (R02568, EC 4.1.2.13). Catalysed by fructose-bisphosphate aldolase, class II: fbaA.
* D-Fructose 1-phosphate => D-Fructose 1,6-bisphosphate. ATP + D-Fructose 1-phosphate <=> ADP + D-Fructose 1,6-bisphosphate (R13203, EC 2.7.1.56). Catalysed by 1-phosphofructokinase: fruK (Spaf_1160).
* D-Fructose => D-Fructose 1-phosphate. Protein N(pi)-phospho-L-histidine + D-Fructose <=> Protein histidine + D-Fructose 1-phosphate (R03232, EC 2.7.1.202). Catalysed by fructose PTS system EIIBC or EIIC component: fruA (Spaf_1158).
* D-Mannose => D-Mannose 6-phosphate. Protein N(pi)-phospho-L-histidine + D-Mannose <=> Protein histidine + D-Mannose 6-phosphate (R02630, EC 2.7.1.191). Catalysed by mannose PTS system EIIA component: Spaf_0050; mannose PTS system EIIAB component: manL (Spaf_0169); mannose PTS system EIIC component: Spaf_0047, manM (Spaf_0168), Spaf_0311; mannose PTS system EIID component: Spaf_0048, manN (Spaf_0167).
* L-Rhamnose <=> L-Rhamnulose (R02437, EC 5.3.1.14). Catalysed by L-rhamnose isomerase: rhaA (Spaf_1783).
* L-Rhamnulose => L-Rhamnulose 1-phosphate. ATP + L-Rhamnulose <=> ADP + L-Rhamnulose 1-phosphate (R03014, EC 2.7.1.5). Catalysed by rhamnulokinase: Spaf_1784.
* L-Rhamnulose 1-phosphate => (S)-Lactaldehyde + Glycerone phosphate. L-Rhamnulose 1-phosphate <=> Glycerone phosphate + (S)-Lactaldehyde (R02263, EC 4.1.2.19). Catalysed by rhamnulose-1-phosphate aldolase: rhaD (Spaf_1782).

This pathway is Fructose and mannose metabolism - Streptococcus parasanguinis FW213.
KEGG pathway scf00051
Class: Metabolism > Carbohydrate metabolism
